Cardiolipin Biosynthesis CL(14:1(9Z)/18:1(9Z)/18:2(9Z,12Z)/22:0) (SMP0097469, PW098492)

Organism: Drosophila melanogaster
Category: Metabolite Pathway / Metabolic

Description:
Cardiolipin (CL) is an important component of the inner mitochondrial membrane where it constitutes about 20% of the total lipid composition. It is essential for the optimal function of numerous enzymes that are involved in mitochondrial energy metabolism (Wikipedia). Cardiolipin biosynthesis occurs mainly in the mitochondria, but there also exists an alternative synthesis route for CDP-diacylglycerol that takes place in the endoplasmic reticulum. This second route may supplement this pathway. All membrane-localized enzymes are coloured dark green in the image. First, dihydroxyacetone phosphate (or glycerone phosphate) from glycolysis is used by the cytosolic enzyme glycerol-3-phosphate dehydrogenase [NAD(+)] to synthesize sn-glycerol 3-phosphate. Second, the mitochondrial outer membrane enzyme glycerol-3-phosphate acyltransferase esterifies an acyl-group to the sn-1 position of sn-glycerol 3-phosphate to form 1-acyl-sn-glycerol 3-phosphate (lysophosphatidic acid or LPA). Third, the enzyme 1-acyl-sn-glycerol-3-phosphate acyltransferase converts LPA into phosphatidic acid (PA or 1,2-diacyl-sn-glycerol 3-phosphate) by esterifying an acyl-group to the sn-2 position of the glycerol backbone. PA is then transferred to the inner mitochondrial membrane to continue cardiolipin synthesis. Fourth, magnesium-dependent phosphatidate cytidylyltransferase catalyzes the conversion of PA into CDP-diacylglycerol. Fifth, CDP-diacylglycerol--glycerol-3-phosphate 3-phosphatidyltransferase synthesizes phosphatidylglycerophosphate (PGP). Sixth, phosphatidylglycerophosphatase and protein-tyrosine phosphatase dephosphorylates PGP to form phosphatidylglycerol (PG). Last, cardiolipin synthase catalyzes the synthesis of cardiolipin by transferring a phosphatidyl group from a second CDP-diacylglycerol to PG. It requires a divalent metal cation cofactor.

Proteins:
Phosphatidate cytidylyltransferase (CdsA-RA, B6IDT4); BcDNA.GH07066 (mino, Q9Y137); 1-acyl-sn-glycerol-3-phosphate acyltransferase (Agpat1, Q9VYJ4); Glycerol-3-phosphate dehydrogenase [NAD(+)], cytoplasmic (Gpdh, Q9VML0); CDP-diacylglycerol--glycerol-3-phosphate 3-phosphatidyltransferase (PL D, Q9VE36); Phosphatidylglycerophosphatase and protein-tyrosine phosphatase 1 (PTPMT1, Q9VCI6); Probable cardiolipin synthase (CMP-forming) (CLS, Q9VBN4)

Metabolites:
CDP-DG(14:1(9Z)/18:1(9Z)); CDP-DG(18:2(9Z,12Z)/22:0); CL(14:1(9Z)/18:1(9Z)/18:2(9Z,12Z)/22:0); Coenzyme A; Cytidine monophosphate; Cytidine triphosphate; Dihydroxyacetone phosphate; Glycerol 3-phosphate; Hydrogen Ion; LPA(14:1(9Z)/0:0); Myristoleoyl-CoA; NAD; NADH; Oleoyl-CoA; PA(14:1(9Z)/18:1(9Z)); PG(14:1(9Z)/18:1(9Z)); PGP(14:1(9Z)/18:1(9Z)); Phosphate; Pyrophosphate; Water

Reactions:
1. NADH + Dihydroxyacetone phosphate + Hydrogen Ion => NAD + Glycerol 3-phosphate; catalyst: Glycerol-3-phosphate dehydrogenase [NAD(+)], cytoplasmic (Gpdh)
2. Myristoleoyl-CoA + Glycerol 3-phosphate => Coenzyme A + LPA(14:1(9Z)/0:0); catalyst: BcDNA.GH07066 (mino)
3. Oleoyl-CoA + LPA(14:1(9Z)/0:0) => Coenzyme A + PA(14:1(9Z)/18:1(9Z)); catalyst: 1-acyl-sn-glycerol-3-phosphate acyltransferase (Agpat1)
4. Transport: PA(14:1(9Z)/18:1(9Z)) [Mitochondrial Outer Membrane] => PA(14:1(9Z)/18:1(9Z)) [Mitochondrial Inner Membrane]
5. Cytidine triphosphate + PA(14:1(9Z)/18:1(9Z)) => CDP-DG(14:1(9Z)/18:1(9Z)) + Pyrophosphate; catalyst: Phosphatidate cytidylyltransferase (CdsA-RA); EC 2.7.7.41
6. CDP-DG(14:1(9Z)/18:1(9Z)) + Glycerol 3-phosphate => Cytidine monophosphate + PGP(14:1(9Z)/18:1(9Z)); catalyst: CDP-diacylglycerol--glycerol-3-phosphate 3-phosphatidyltransferase (PL D); EC 2.7.8.5
7. Water + PGP(14:1(9Z)/18:1(9Z)) => PG(14:1(9Z)/18:1(9Z)) + Phosphate; catalyst: Phosphatidylglycerophosphatase and protein-tyrosine phosphatase 1 (PTPMT1)
8. CDP-DG(18:2(9Z,12Z)/22:0) + PG(14:1(9Z)/18:1(9Z)) => Cytidine monophosphate + CL(14:1(9Z)/18:1(9Z)/18:2(9Z,12Z)/22:0); catalyst: Probable cardiolipin synthase (CMP-forming) (CLS)

Linked pathways:
Glycolysis via Dihydroxyacetone phosphate

References:
PMID 21676256, PMID 22409430, PMID 21985965, PMID 10731132, PMID 12537568, PMID 12537572